Cardiolipin Biosynthesis CL(22:5(4Z,7Z,10Z,13Z,16Z)/14:0/18:4(6Z,9Z,12Z,15Z)/14:0) (SMP0673304)

Organism: Rattus norvegicus
Category: Metabolite Pathway / Metabolic
Propagated by homology from SMP022962

Summary:
Cardiolipin (CL) is an important component of the inner mitochondrial membrane where it constitutes about 20% of the total lipid composition. It is essential for the optimal function of numerous enzymes that are involved in mitochondrial energy metabolism (Wikipedia). Cardiolipin biosynthesis occurs mainly in the mitochondria, but there also exists an alternative synthesis route for CDP-diacylglycerol that takes place in the endoplasmic reticulum. This second route may supplement this pathway. All membrane-localized enzymes are coloured dark green in the image. First, dihydroxyacetone phosphate (or glycerone phosphate) from glycolysis is used by the cytosolic enzyme glycerol-3-phosphate dehydrogenase [NAD(+)] to synthesize sn-glycerol 3-phosphate. Second, the mitochondrial outer membrane enzyme glycerol-3-phosphate acyltransferase esterifies an acyl-group to the sn-1 position of sn-glycerol 3-phosphate to form 1-acyl-sn-glycerol 3-phosphate (lysophosphatidic acid or LPA). Third, the enzyme 1-acyl-sn-glycerol-3-phosphate acyltransferase converts LPA into phosphatidic acid (PA or 1,2-diacyl-sn-glycerol 3-phosphate) by esterifying an acyl-group to the sn-2 position of the glycerol backbone. PA is then transferred to the inner mitochondrial membrane to continue cardiolipin synthesis. Fourth, magnesium-dependent phosphatidate cytidylyltransferase catalyzes the conversion of PA into CDP-diacylglycerol. Fifth, CDP-diacylglycerol--glycerol-3-phosphate 3-phosphatidyltransferase synthesizes phosphatidylglycerophosphate (PGP). Sixth, phosphatidylglycerophosphatase and protein-tyrosine phosphatase dephosphorylates PGP to form phosphatidylglycerol (PG). Last, cardiolipin synthase catalyzes the synthesis of cardiolipin by transferring a phosphatidyl group from a second CDP-diacylglycerol to PG. It requires a divalent metal cation cofactor.

References:
PMID 15057822, PMID 22673903, PMID 15489334, PMID 15632090